AGORA2 Escherichia coli KTE142: Fluorobenzoate degradation
Organism: Escherichia coli KTE142
3 reactions and 1 gene.

1. 3-fluorocyclohexadiene-cis,cis-1,2-diol-1-carboxylate:NAD+oxidoreductase (decarboxylating) (3FCHDCOR)
   3-Fluorocyclohexadiene-cis,cis-1,2-diol-1-carboxylate + Nicotinamide adenine dinucleotide => 3-Fluorocatechol + Carbon dioxide + Nicotinamide adenine dinucleotide - reduced  (cytosol)
   Genes: WP_001569564.1

2. 4-fluorocyclohexadiene-cis,cis-1,2-diol-1-carboxylate:NAD+oxidoreductase (decarboxylating) (4FCHDCOR)
   4-Fluorocyclohexadiene-cis,cis-1,2-diol-1-carboxylate + Nicotinamide adenine dinucleotide <=> 4-Fluorocatechol + Carbon dioxide + Nicotinamide adenine dinucleotide - reduced  (cytosol)
   Genes: WP_001569564.1

3. 5-Fluorocyclohexadiene-cis,cis-1,2-diol-1-carboxylate:NAD+oxidoreductase (decarboxylating) (5FCHDCOR)
   5-Fluorocyclohexadiene-cis,cis-1,2-diol-1-carboxylate + Nicotinamide adenine dinucleotide <=> 4-Fluorocatechol + Carbon dioxide + Nicotinamide adenine dinucleotide - reduced  (cytosol)
   Genes: WP_001569564.1